Tryptophan metabolism in an organism or community that the file does not name
Subsystem of Pseudomonas_SEED_model (YongNie-PKU/GSMM-models), a genome-scale metabolic model of an organism or community that the file does not name. It holds 8 reactions and 9 genes.
The model file names no subsystems; reactions are grouped by the subsystem or pathway that their identifiers have in BiGG, VMH, KEGG or MetaCyc, so a group may be only a fragment of its pathway.

- CO2 + 5-Hydroxykynurenamine ⇌ H+ + 5-Hydroxykynurenine in the cytosol_0. 5-Hydroxykynurenamine decarboxy-lyase (EC 4.1.1.28), encoded by ENSB:M3SZZKuv3-WAuLM.
- O2 + L-Tryptophan → H2O + CO2 + Indole-3-acetamide in the cytosol_0. L-Tryptophan:oxygen 2-oxidoreductase(decarboxylating) (EC 1.13.12.3), encoded by ENSB:PPaLhsQ0actraCb.
- H2O + Indole-3-acetamide → NH3 + Indoleacetate in the cytosol_0. Indole-3-acetamide amidohydrolase (EC 3.5.1.4), encoded by ENSB:fDk-HaZIHEw-_vA or ENSB:jTAKgYu_YvwoIyx or ENSB:FL_GSNHIosr4VCQ or ENSB:2RKYeS3jW30GGBk.
- L-Tryptophan + H+ → CO2 + Tryptamine in the cytosol_0. L-Tryptophan decarboxy-lyase (EC 4.1.1.105, 4.1.1.28), encoded by ENSB:NdWEFlOrbY1qKtw or ENSB:M3SZZKuv3-WAuLM.
- H2O + NADP + 5-(2'-Formylethyl)-4,6-dihydroxypicolinate ⇌ NADPH + 2 H+ + 5-(2'-Carboxyethyl)-4,6-dihydroxypicolinate in the cytosol_0. rxn03366 (EC 1.2.1.-), encoded by ENSB:XQVTTtiPTww6kKj or ENSB:U-KDKxdsEH_eWVe.
- H2O + NAD + 5-(2'-Formylethyl)-4,6-dihydroxypicolinate ⇌ NADH + 2 H+ + 5-(2'-Carboxyethyl)-4,6-dihydroxypicolinate in the cytosol_0. rxn03365 (EC 1.2.1.-), encoded by ENSB:XQVTTtiPTww6kKj or ENSB:U-KDKxdsEH_eWVe.
- H+ + Indolepyruvate → CO2 + Indoleacetaldehyde in the cytosol_0. 3 indol 3 ylpyruvate carboxy lyase 2 indol 3 ylacetaldehyde forming (EC 4.1.1.43, 4.1.1.74), encoded by ENSB:NdWEFlOrbY1qKtw.
- H+ + 5-Hydroxy-L-tryptophan ⇌ CO2 + Serotonin in the cytosol_0. 5-Hydroxy-L-tryptophan decarboxy-lyase (EC 4.1.1.28), encoded by ENSB:M3SZZKuv3-WAuLM.